Folate biosynthesis in Methanococcus maripaludis (strain S2 / LL)
Subsystem of Path2Models BMID000000141286, a genome-scale metabolic model of Methanococcus maripaludis (strain S2 / LL). It holds 11 reactions and 10 genes.
The model assigns no subsystems; reactions are grouped by the KEGG pathway of their KEGG reaction, so a group may be only a fragment of its pathway. Arrows are two-way because the pipeline did not curate directions.

reaction | equation | compartment | EC | gene rule | PMID
GTP 8,9-lyase (cyclic pyranopterin monophosphate-forming) | H2O + GTP <=> diphosphate(3-) + cyclic pyranopterin monophosphate hydrate | intracellular | 4.1.99.18 | moaA or moaC | -
R09395 | cyclic pyranopterin monophosphate hydrate + 2 a sulfur acceptor <=> Molybdopterin | intracellular | - | MMP_RS06355 or MMP_RS07000 | -
2-amino-4-hydroxy-6-hydroxymethyl-7,8-dihydropteridine-diphosphate:4-aminobenzoate 2-amino-4-hydroxydihydropteridine-6-methenyltransferase | 2-Amino-4-hydroxy-6-hydroxymethyl-7,8-dihydropteridine diphosphate + 4-aminobenzoate <=> diphosphate(3-) + 7,8-dihydropteroate | intracellular | 2.5.1.15 | MetaCyc_GJ77_1622_MONOMER | -
7-carboxy-7-carbaguanine:ammonia ligase (ADP-forming) | H(+) + H2O + 7-cyano-7-deazaguanine + ADP + phosphate <=> NH4(+) + ATP + 7-carboxy-7-deazaguanine | intracellular | 6.3.4.20 | queC | -
chorismate:L-glutamine aminotransferase | chorismate(2-) + L-glutamine zwitterion <=> 4-amino-4-deoxychorismate(1-) + L-glutamate | intracellular | 2.6.1.85 | MetaCyc_GJ77_1698_MONOMER | -
4-amino-4-deoxychorismate pyruvate-lyase | H(+) + pyruvate + 4-aminobenzoate <=> 4-amino-4-deoxychorismate(1-) | intracellular | 4.1.3.38 | MetaCyc_GJ77_153_MONOMER | -
R04621 | phosphate + 7,8-dihydroneopterin <=> 7,8-dihydroneopterin 3'-phosphate(2-) + H2O | intracellular | 3.6.1.- | - | -
2-amino-4-hydroxy-6-(D-erythro-1,2,3-trihydroxypropyl)-7,8-dihydropteridine glycolaldehyde-lyase | 7,8-dihydroneopterin <=> glycolaldehyde + 2-amino-6-(hydroxymethyl)-7,8-dihydropteridin-4-ol | intracellular | 4.1.2.25 | - | -
ATP:2-amino-4-hydroxy-6-hydroxymethyl-7,8-dihydropteridine 6'-pyrophosphotransferase | H(+) + 2-Amino-4-hydroxy-6-hydroxymethyl-7,8-dihydropteridine diphosphate + AMP <=> ATP + 2-amino-6-(hydroxymethyl)-7,8-dihydropteridin-4-ol | intracellular | 2.7.6.3 | - | -
2-amino-4-hydroxy-6-(erythro-1,2,3-trihydroxypropyl) dihydropteridine triphosphate lyase | H(+) + triphosphate(4-) + 6-pyruvoyl-5,6,7,8-tetrahydropterin <=> H(+) + 7,8-dihydroneopterin 3'-triphosphate(4-) | intracellular | 4.2.3.12 | MMP_RS06430 or MetaCyc_GJ77_1281_MONOMER | -
7,8-dihydroneopterin 3'-triphosphate acetaldehyde-lyase (6-carboxy-5,6,7,8-tetrahydropterin and triphosphate-forming) | H(+) + H2O + 7,8-dihydroneopterin 3'-triphosphate(4-) <=> 2 H(+) + 6-carboxy-5,6,7,8-tetrahydropterin + triphosphate(4-) + acetaldehyde | intracellular | 4.1.2.50 | MMP_RS06430 | -

Genes: MMP_RS06430, MetaCyc_GJ77_1281_MONOMER, moaA, moaC, MMP_RS06355, MMP_RS07000, queC, MetaCyc_GJ77_1698_MONOMER, MetaCyc_GJ77_153_MONOMER, MetaCyc_GJ77_1622_MONOMER